Model Exported from COBRA Toolbox (emilpaulitz/PCM): MetaCyc:pentose phosphate pathway (oxidative branch) I
Organism: an organism or community that the file does not name
4 reactions and 11 genes.

1. D-glucose-6-phosphate:NADP+ 1-oxidoreductase, EC 1.1.1.49
   NADP+ + D-Glucose 6-phosphate → NADPH + 3 H+, proton + Glucono-delta-lactone-6-phosphate  (chloroplast)
   Genes: LOC117837487 or LOC117839537 or LOC117863960 or lcl_NC_048269.1_prot_XP_034603789.1_342 or lcl_NC_048271.1_prot_XP_034575777.1_4092 or lcl_NC_048271.1_prot_XP_034575778.1_4094 or lcl_NC_048271.1_prot_XP_034575779.1_4093 or lcl_NC_048271.1_prot_XP_034575780.1_4095

2. 6-Phosphogluconolactonase, EC 3.1.1.31
   H2O, water + Glucono-delta-lactone-6-phosphate → H+, proton + 6-Phospho-D-gluconate  (chloroplast)
   Genes: LOC117845692 or LOC117859682

3. 6PG dehydrogenase, EC 1.1.1.44
   NAD+ + 6-Phospho-D-gluconate ⇌ NADH + CO2, carbon dioxide + Ribulose 5-phosphate  (chloroplast)
   Genes: LOC117833124

4. 6PG dehydrogenase, EC 1.1.1.44
   NADP+ + 6-Phospho-D-gluconate ⇌ NADPH + CO2, carbon dioxide + Ribulose 5-phosphate  (chloroplast)
   Genes: LOC117833124

Genes: LOC117837487, LOC117839537, LOC117863960, lcl_NC_048269.1_prot_XP_034603789.1_342, lcl_NC_048271.1_prot_XP_034575777.1_4092, lcl_NC_048271.1_prot_XP_034575778.1_4094, lcl_NC_048271.1_prot_XP_034575779.1_4093, lcl_NC_048271.1_prot_XP_034575780.1_4095, LOC117833124, LOC117845692, LOC117859682